One subsystem of C3R17 (sirno/niche_expansion_data), a genome-scale metabolic model of an organism or community that the file does not name: 20 reactions and 25 genes.
The model file names no subsystems; reactions are grouped by the subsystem or pathway that their identifiers have in BiGG, VMH, KEGG or MetaCyc, so a group may be only a fragment of its pathway.

- D-Erythrose 4-phosphate + H2O + Phosphoenolpyruvate => 2-Dehydro-3-deoxy-D-arabino-heptonate 7-phosphate + Phosphate in the cytosol. 3-deoxy-D-arabino-heptulosonate 7-phosphate synthetase (EC 2.5.1.54), encoded by SEED_fig_6666666_289152_peg_3685.
- 2-Dehydro-3-deoxy-D-arabino-heptonate 7-phosphate => 3-Dehydroquinate + Phosphate in the cytosol. 3-dehydroquinate synthase (EC 4.2.3.4), encoded by SEED_fig_6666666_289152_peg_2434 or SEED_fig_6666666_289152_peg_2964.
- 3-Dehydroquinate => 3-Dehydroshikimate + H2O in the cytosol. 3-dehydroquinate dehydratase, irreversible (EC 4.2.1.10), encoded by SEED_fig_6666666_289152_peg_3087 or SEED_fig_6666666_289152_peg_4158.
- 3-Dehydroshikimate + H+ + NADPH <=> NADP+ + Shikimate in the cytosol. Shikimate dehydrogenase (EC 1.1.1.282), encoded by SEED_fig_6666666_289152_peg_3315.
- ATP + Shikimate => ADP + H+ + Shikimate 5-phosphate in the cytosol. Shikimate kinase (EC 2.7.1.71), encoded by SEED_fig_6666666_289152_peg_3951.
- Phosphoenolpyruvate + Shikimate 5-phosphate <=> 5-O-(1-Carboxyvinyl)-3-phosphoshikimate + Phosphate in the cytosol. 3-phosphoshikimate 1-carboxyvinyltransferase (EC 2.5.1.19), encoded by SEED_fig_6666666_289152_peg_3678.
- 5-O-(1-Carboxyvinyl)-3-phosphoshikimate => Chorismate + Phosphate in the cytosol. Chorismate synthase (EC 4.2.3.5), encoded by SEED_fig_6666666_289152_peg_2733.
- Chorismate + L-Glutamine => Anthranilate + L-Glutamate + H+ + Pyruvate in the cytosol. Anthranilate synthase (EC 4.1.3.27), encoded by SEED_fig_6666666_289152_peg_2335 or SEED_fig_6666666_289152_peg_919 or SEED_fig_6666666_289152_peg_921 or (SEED_fig_6666666_289152_peg_920 and SEED_fig_6666666_289152_peg_921).
- Anthranilate + 5-Phospho-alpha-D-ribose 1-diphosphate => Diphosphate + N-(5-Phospho-D-ribosyl)anthranilate in the cytosol. Anthranilate phosphoribosyltransferase (EC 2.4.2.18), encoded by SEED_fig_6666666_289152_peg_919 or SEED_fig_6666666_289152_peg_921.
- N-(5-Phospho-D-ribosyl)anthranilate => 1-(2-Carboxyphenylamino)-1-deoxy-D-ribulose 5-phosphate in the cytosol. Phosphoribosylanthranilate isomerase (irreversible) (EC 5.3.1.24), encoded by SEED_fig_6666666_289152_peg_917.
- 1-(2-Carboxyphenylamino)-1-deoxy-D-ribulose 5-phosphate + H+ => C'-(3-Indolyl)-glycerol 3-phosphate + CO2 + H2O in the cytosol. Indole-3-glycerol-phosphate synthase (EC 4.1.1.48), encoded by SEED_fig_6666666_289152_peg_917 or SEED_fig_6666666_289152_peg_918.
- C'-(3-Indolyl)-glycerol 3-phosphate + L-Serine => Glyceraldehyde 3-phosphate + H2O + L-Tryptophan in the cytosol. Tryptophan synthase (indoleglycerol phosphate) (EC 4.2.1.20), encoded by SEED_fig_6666666_289152_peg_915 or SEED_fig_6666666_289152_peg_916 or (SEED_fig_6666666_289152_peg_915 and SEED_fig_6666666_289152_peg_916).
- C'-(3-Indolyl)-glycerol 3-phosphate => Glyceraldehyde 3-phosphate + Indole in the cytosol. Tryptophan synthase (indoleglycerol phosphate) (EC 4.2.1.20), encoded by SEED_fig_6666666_289152_peg_915 or SEED_fig_6666666_289152_peg_916.
- Indole + L-Serine => H2O + L-Tryptophan in the cytosol. Tryptophan synthase (indole) (EC 4.2.1.20), encoded by SEED_fig_6666666_289152_peg_916.
- 2-Oxoglutarate + L-Phenylalanine <=> L-Glutamate + Phenylpyruvate in the cytosol. Phenylalanine transaminase (EC 2.6.1.9), encoded by SEED_fig_6666666_289152_peg_1138 or SEED_fig_6666666_289152_peg_3546 or SEED_fig_6666666_289152_peg_3611 or SEED_fig_6666666_289152_peg_3687 or SEED_fig_6666666_289152_peg_3795 or SEED_fig_6666666_289152_peg_880.
- 2-Oxoglutarate + L-Tyrosine <=> 3-(4-Hydroxyphenyl)pyruvate + L-Glutamate in the cytosol. Tyrosine transaminase (EC 2.6.1.1, 2.6.1.5, 2.6.1.57), encoded by SEED_fig_6666666_289152_peg_1138 or SEED_fig_6666666_289152_peg_3546 or SEED_fig_6666666_289152_peg_3611 or SEED_fig_6666666_289152_peg_3687 or SEED_fig_6666666_289152_peg_3795 or SEED_fig_6666666_289152_peg_880.
- CoA + Phenylpyruvate + Ferredoxin (oxidized form 4:2) <=> CO2 + H+ + Phenylacetyl-CoA + Ferredoxin (reduced form 4:2) in the cytosol. Indolepyruvate ferredoxin oxidoreductase (phenylpyvurate), no gene assigned.
- Chorismate => Prephenate in the cytosol. Chorismate mutase (EC 5.4.99.5), encoded by SEED_fig_6666666_289152_peg_3685 or SEED_fig_6666666_289152_peg_3688.
- NAD+ + Prephenate => 3-(4-Hydroxyphenyl)pyruvate + CO2 + NADH in the cytosol. Prephenate dehydrogenase (EC 1.3.1.12), encoded by SEED_fig_6666666_289152_peg_3686.
- H+ + Prephenate => CO2 + H2O + Phenylpyruvate in the cytosol. Prephenate dehydratase (EC 4.2.1.91), encoded by SEED_fig_6666666_289152_peg_3688.

Subsystem: Tyrosine, Tryptophan, and Phenylalanine Metabolism